Selenocompound metabolism - Brevundimonas sp. NIBR11
KEGG pathway bren00450
Organism: Brevundimonas sp. NIBR11 (Prokaryotes > Bacteria > Alphaproteobacteria > Brevundimonas)
Projected from a reference pathway through KEGG orthologs, so not all of it need apply to this organism.
Only part of this genome's gene assignments is listed here.
Class: Metabolism > Metabolism of other amino acids

[Reactions]
* L-Selenocysteine => L-Alanine + Hydrogen selenide. L-Selenocysteine + Reduced acceptor <=> Hydrogen selenide + L-Alanine + Acceptor (R03599, EC 4.4.1.16). Catalysed by cysteine desulfurase / selenocysteine lyase: sufS (KKHFBJBL_01193).
* Hydrogen selenide => Selenophosphoric acid. ATP + Hydrogen selenide + H2O <=> AMP + Selenophosphoric acid + Orthophosphate (R03595, EC 2.7.9.3). Catalysed by selenide, water dikinase: selD (KKHFBJBL_00263).
* Selenate => Adenylyl selenate. ATP + Selenate <=> Diphosphate + Adenylyl selenate (R04929, EC 2.7.7.4). Catalysed by bifunctional enzyme CysN/CysC: cysNC (KKHFBJBL_00315); sulfate adenylyltransferase subunit 2: cysD (KKHFBJBL_00314).
* Se-Methyl-L-selenocysteine => Methaneselenol. Se-Methyl-L-selenocysteine + H2O <=> Pyruvate + Ammonia + Methaneselenol (R09366, EC 4.4.1.1). Catalysed by cystathionine gamma-lyase: metC_1 (KKHFBJBL_00896).
* L-Selenocysteine => L-Selenocystathionine. O-Phosphorylhomoserine + L-Selenocysteine <=> L-Selenocystathionine + Orthophosphate (R04944, EC 2.5.1.48). Catalysed by cystathionine gamma-synthase: metB (KKHFBJBL_00308).
* L-Selenocystathionine => Selenohomocysteine. L-Selenocystathionine + H2O <=> Selenohomocysteine + Ammonia + Pyruvate (R04941, EC 4.4.1.13). Catalysed by cysteine-S-conjugate beta-lyase: metC_2 (KKHFBJBL_01326).
* Selenohomocysteine => L-Selenomethionine. Selenohomocysteine + 5-Methyltetrahydropteroyltri-L-glutamate <=> L-Selenomethionine + Tetrahydropteroyltri-L-glutamate (R09365, EC 2.1.1.13). Catalysed by 5-methyltetrahydrofolate--homocysteine methyltransferase: metH_1 (KKHFBJBL_01898), metH_2 (KKHFBJBL_01900).
* L-Selenomethionine => Methaneselenol. L-Selenomethionine + H2O <=> Methaneselenol + Ammonia + 2-Oxobutanoate (R04770, EC 4.4.1.1). Catalysed by cystathionine gamma-lyase: metC_1.
* L-Selenomethionine => Selenomethionyl-tRNA(Met). ATP + L-Selenomethionine + tRNA(Met) <=> AMP + Diphosphate + Selenomethionyl-tRNA(Met) (R04773, EC 6.1.1.10). Catalysed by methionyl-tRNA synthetase: metG (KKHFBJBL_01036).
* L-Selenocysteine => L-Selenocystathionine. O-Succinyl-L-homoserine + L-Selenocysteine <=> L-Selenocystathionine + Succinate (R04946, EC 2.5.1.48). Catalysed by cystathionine gamma-synthase: metB.
